One subsystem of ecModel_batch (SysBioChalmers/EnzymeConstrained_humanModels), a genome-scale metabolic model of Homo sapiens: 277 reactions and 71 genes (part 2 of 2).

reaction | equation | compartment | EC | gene rule | PMID
(No3) | 0.00038389 prot_Q8NF37 [extracellular] + pmet_HMR_0644 [cytosol] → CoA [cytosol] + PE-LD pool [cytosol] | several | - | LPCAT1 | -
(No4) | 0.00038389 prot_Q643R3 [extracellular] + pmet_HMR_0644 [cytosol] → CoA [cytosol] + PE-LD pool [cytosol] | several | - | LPCAT4 | -
(arm) | 1-acyl-PE pool + H2O → pmet_HMR_0645 | cytosol | - | LYPLA2 or PNPLA6 or PLA2G15 or LYPLA1 or PNPLA8 or CLCF1 | -
(No1) | 1.5964e-07 prot_O95372 [extracellular] + pmet_HMR_0645 [cytosol] → H+ [cytosol] + sn-glycerol-3-PE [cytosol] + fatty acid pool [cytosol] | several | - | LYPLA2 | -
(No1) | H2O [cytosol] + sn-glycerol-3-PE [cytosol] + 1.2626e-06 prot_Q9NPB8 [extracellular] → ethanolamine [cytosol] + H+ [cytosol] + sn-glycerol-3-phosphate [cytosol] | several | - | GPCPD1 | -
(No2) | 4.6962e-06 prot_Q8IY17 [extracellular] + pmet_HMR_0645 [cytosol] → H+ [cytosol] + sn-glycerol-3-PE [cytosol] + fatty acid pool [cytosol] | several | - | PNPLA6 | -
(No3) | 1.4172e-07 prot_Q8NCC3 [extracellular] + pmet_HMR_0645 [cytosol] → H+ [cytosol] + sn-glycerol-3-PE [cytosol] + fatty acid pool [cytosol] | several | - | PLA2G15 | -
(No4) | 1.5964e-07 prot_O75608 [extracellular] + pmet_HMR_0645 [cytosol] → H+ [cytosol] + sn-glycerol-3-PE [cytosol] + fatty acid pool [cytosol] | several | - | LYPLA1 | -
(No5) | 4.6962e-06 prot_Q9NP80 [extracellular] + pmet_HMR_0645 [cytosol] → H+ [cytosol] + sn-glycerol-3-PE [cytosol] + fatty acid pool [cytosol] | several | - | PNPLA8 | -
(No6) | 4.6962e-06 prot_Q9UBD9 [extracellular] + pmet_HMR_0645 [cytosol] → H+ [cytosol] + sn-glycerol-3-PE [cytosol] + fatty acid pool [cytosol] | several | - | CLCF1 | -
(No2) | 1.3275e-08 prot_Q9BZM1 [extracellular] + pmet_HMR_0643 [cytosol] → 1-acyl-PE pool [cytosol] + H+ [cytosol] + fatty acid pool [cytosol] | several | - | PLA2G12A | -
(No3) | 0.00025253 prot_P53816 [extracellular] + pmet_HMR_0643 [cytosol] → 1-acyl-PE pool [cytosol] + H+ [cytosol] + fatty acid pool [cytosol] | several | - | PLAAT3 | -
(No4) | 1.3275e-08 prot_O60733 [extracellular] + pmet_HMR_0643 [cytosol] → 1-acyl-PE pool [cytosol] + H+ [cytosol] + fatty acid pool [cytosol] | several | - | PLA2G6 | -
(No5) | 1.3275e-08 prot_P0C869 [extracellular] + pmet_HMR_0643 [cytosol] → 1-acyl-PE pool [cytosol] + H+ [cytosol] + fatty acid pool [cytosol] | several | - | PLA2G4B | -
(No2) | pmet_HMR_0614 [cytosol] + 0.0046975 prot_Q9C0D9 [extracellular] → CMP [cytosol] + H+ [cytosol] + PE-LD pool [cytosol] | several | - | SELENOI | -
(arm) | 1,2-diacylglycerol-LD-PS pool + CDP-ethanolamine → pmet_HMR_0615 | cytosol | - | CEPT1 or SELENOI | -
(No1) | 0.0046975 prot_Q9Y6K0 [extracellular] + pmet_HMR_0615 [cytosol] → CMP [cytosol] + H+ [cytosol] + PE-PS-LD pool [cytosol] | several | - | CEPT1 | -
(No1) | CO2 [cytosol] + PE-PS-LD pool [cytosol] + 0.0052083 prot_Q9UG56 [extracellular] → H+ [cytosol] + PS-LD pool [cytosol] | several | - | PISD | -
(arm) | H2O + PS-LD pool → pmet_HMR_0660 | cytosol | - | PLD1 or PLD3 or PLD2 | -
(No1) | 0.00029869 prot_Q13393 [extracellular] + pmet_HMR_0660 [cytosol] → H+ [cytosol] + phosphatidate-LD-PS pool [cytosol] + serine [cytosol] | several | - | PLD1 | -
(arm) | H2O + phosphatidate-LD-PS pool → pmet_HMR_0599 | cytosol | - | PLPP1 or LPIN2 or PLPPR2 or LPIN3 or LPIN1 or PLPP5 or PLPP4 | -
(No1) | 7.8468e-07 prot_O14494 [extracellular] + pmet_HMR_0599 [cytosol] → 1,2-diacylglycerol-LD-PS pool [cytosol] + Pi [cytosol] | several | - | PLPP1 | -
(No2) | 7.8468e-07 prot_Q92539 [extracellular] + pmet_HMR_0599 [cytosol] → 1,2-diacylglycerol-LD-PS pool [cytosol] + Pi [cytosol] | several | - | LPIN2 | -
(No3) | 7.8468e-07 prot_Q96GM1 [extracellular] + pmet_HMR_0599 [cytosol] → 1,2-diacylglycerol-LD-PS pool [cytosol] + Pi [cytosol] | several | - | PLPPR2 | -
(No4) | 7.8468e-07 prot_Q9BQK8 [extracellular] + pmet_HMR_0599 [cytosol] → 1,2-diacylglycerol-LD-PS pool [cytosol] + Pi [cytosol] | several | - | LPIN3 | -
(No5) | 7.8468e-07 prot_Q14693 [extracellular] + pmet_HMR_0599 [cytosol] → 1,2-diacylglycerol-LD-PS pool [cytosol] + Pi [cytosol] | several | - | LPIN1 | -
(No6) | 7.8468e-07 prot_Q8NEB5 [extracellular] + pmet_HMR_0599 [cytosol] → 1,2-diacylglycerol-LD-PS pool [cytosol] + Pi [cytosol] | several | - | PLPP5 | -
(No7) | 7.8468e-07 prot_Q5VZY2 [extracellular] + pmet_HMR_0599 [cytosol] → 1,2-diacylglycerol-LD-PS pool [cytosol] + Pi [cytosol] | several | - | PLPP4 | -
(No2) | 0.00029869 prot_Q8IV08 [extracellular] + pmet_HMR_0660 [cytosol] → H+ [cytosol] + phosphatidate-LD-PS pool [cytosol] + serine [cytosol] | several | - | PLD3 | -
(No3) | 0.00029869 prot_O14939 [extracellular] + pmet_HMR_0660 [cytosol] → H+ [cytosol] + phosphatidate-LD-PS pool [cytosol] + serine [cytosol] | several | - | PLD2 | -
(No2) | 0.0046975 prot_Q9C0D9 [extracellular] + pmet_HMR_0615 [cytosol] → CMP [cytosol] + H+ [cytosol] + PE-PS-LD pool [cytosol] | several | - | SELENOI | -
(No2) | 5.1071e-06 prot_P35790 [extracellular] + pmet_HMR_0648 [cytosol] → ADP [cytosol] + ethanolamine-phosphate [cytosol] + H+ [cytosol] | several | - | CHKA | -
(No3) | pmet_HMR_0648 [cytosol] + 1.7361 prot_Q9HBU6 [extracellular] → ADP [cytosol] + ethanolamine-phosphate [cytosol] + H+ [cytosol] | several | - | ETNK1 | -
(No2) | 0.0046975 prot_Q9Y6K0 [extracellular] + pmet_HMR_0625 [cytosol] → CMP [cytosol] + H+ [cytosol] + PC-LD pool [cytosol] | several | - | CEPT1 | -
(No2) | 7.8468e-07 prot_Q92539 [extracellular] + pmet_HMR_0597 [cytosol] → 1,2-diacylglycerol-LD-PC pool [cytosol] + Pi [cytosol] | several | - | LPIN2 | -
(No3) | 7.8468e-07 prot_Q96GM1 [extracellular] + pmet_HMR_0597 [cytosol] → 1,2-diacylglycerol-LD-PC pool [cytosol] + Pi [cytosol] | several | - | PLPPR2 | -
(No4) | 7.8468e-07 prot_Q9BQK8 [extracellular] + pmet_HMR_0597 [cytosol] → 1,2-diacylglycerol-LD-PC pool [cytosol] + Pi [cytosol] | several | - | LPIN3 | -
(No5) | 7.8468e-07 prot_Q14693 [extracellular] + pmet_HMR_0597 [cytosol] → 1,2-diacylglycerol-LD-PC pool [cytosol] + Pi [cytosol] | several | - | LPIN1 | -
(No6) | 7.8468e-07 prot_Q8NEB5 [extracellular] + pmet_HMR_0597 [cytosol] → 1,2-diacylglycerol-LD-PC pool [cytosol] + Pi [cytosol] | several | - | PLPP5 | -
(No7) | 7.8468e-07 prot_Q5VZY2 [extracellular] + pmet_HMR_0597 [cytosol] → 1,2-diacylglycerol-LD-PC pool [cytosol] + Pi [cytosol] | several | - | PLPP4 | -
(No2) | 1.4172e-07 prot_Q9NRZ5 [extracellular] + pmet_HMR_0589 [cytosol] → CoA [cytosol] + phosphatidate-LD-PC pool [cytosol] | several | - | AGPAT4 | -
(No3) | 1.4172e-07 prot_Q6ZWT7 [extracellular] + pmet_HMR_0589 [cytosol] → CoA [cytosol] + phosphatidate-LD-PC pool [cytosol] | several | - | MBOAT2 | -
(No4) | 1.4172e-07 prot_Q9NUQ2 [extracellular] + pmet_HMR_0589 [cytosol] → CoA [cytosol] + phosphatidate-LD-PC pool [cytosol] | several | - | AGPAT5 | -
(No5) | 1.4172e-07 prot_Q9NRZ7 [extracellular] + pmet_HMR_0589 [cytosol] → CoA [cytosol] + phosphatidate-LD-PC pool [cytosol] | several | - | AGPAT3 | -
(No6) | 1.4172e-07 prot_O15120 [extracellular] + pmet_HMR_0589 [cytosol] → CoA [cytosol] + phosphatidate-LD-PC pool [cytosol] | several | - | AGPAT2 | -
(No7) | 1.4172e-07 prot_Q6ZNC8 [extracellular] + pmet_HMR_0589 [cytosol] → CoA [cytosol] + phosphatidate-LD-PC pool [cytosol] | several | - | MBOAT1 | -
(No8) | 1.4172e-07 prot_Q6UWP7 [extracellular] + pmet_HMR_0589 [cytosol] → CoA [cytosol] + phosphatidate-LD-PC pool [cytosol] | several | - | LCLAT1 | -
(No9) | 1.4172e-07 prot_Q99943 [extracellular] + pmet_HMR_0589 [cytosol] → CoA [cytosol] + phosphatidate-LD-PC pool [cytosol] | several | - | AGPAT1 | -
(arm) | 1-acylglycerol-3P pool + acyl-CoA pool → pmet_HMR_0590 | cytosol | - | ABHD5 or AGPAT4 or MBOAT2 or AGPAT5 or AGPAT3 or AGPAT2 or MBOAT1 or LCLAT1 or AGPAT1 | -
(No1) | 1.4172e-07 prot_Q8WTS1 [extracellular] + pmet_HMR_0590 [cytosol] → CoA [cytosol] + phosphatidate-LD-PE pool [cytosol] | several | - | ABHD5 | -
(No2) | 1.4172e-07 prot_Q9NRZ5 [extracellular] + pmet_HMR_0590 [cytosol] → CoA [cytosol] + phosphatidate-LD-PE pool [cytosol] | several | - | AGPAT4 | -
(No3) | 1.4172e-07 prot_Q6ZWT7 [extracellular] + pmet_HMR_0590 [cytosol] → CoA [cytosol] + phosphatidate-LD-PE pool [cytosol] | several | - | MBOAT2 | -
(No4) | 1.4172e-07 prot_Q9NUQ2 [extracellular] + pmet_HMR_0590 [cytosol] → CoA [cytosol] + phosphatidate-LD-PE pool [cytosol] | several | - | AGPAT5 | -
(No5) | 1.4172e-07 prot_Q9NRZ7 [extracellular] + pmet_HMR_0590 [cytosol] → CoA [cytosol] + phosphatidate-LD-PE pool [cytosol] | several | - | AGPAT3 | -
(No6) | 1.4172e-07 prot_O15120 [extracellular] + pmet_HMR_0590 [cytosol] → CoA [cytosol] + phosphatidate-LD-PE pool [cytosol] | several | - | AGPAT2 | -
(No7) | 1.4172e-07 prot_Q6ZNC8 [extracellular] + pmet_HMR_0590 [cytosol] → CoA [cytosol] + phosphatidate-LD-PE pool [cytosol] | several | - | MBOAT1 | -
(No8) | 1.4172e-07 prot_Q6UWP7 [extracellular] + pmet_HMR_0590 [cytosol] → CoA [cytosol] + phosphatidate-LD-PE pool [cytosol] | several | - | LCLAT1 | -
(No9) | 1.4172e-07 prot_Q99943 [extracellular] + pmet_HMR_0590 [cytosol] → CoA [cytosol] + phosphatidate-LD-PE pool [cytosol] | several | - | AGPAT1 | -
(arm) | 1-acylglycerol-3P pool + acyl-CoA pool → pmet_HMR_0591 | cytosol | - | ABHD5 or AGPAT4 or MBOAT2 or AGPAT5 or AGPAT3 or AGPAT2 or MBOAT1 or LCLAT1 or AGPAT1 | -
(No1) | 1.4172e-07 prot_Q8WTS1 [extracellular] + pmet_HMR_0591 [cytosol] → CoA [cytosol] + phosphatidate-LD-PS pool [cytosol] | several | - | ABHD5 | -
(No2) | 1.4172e-07 prot_Q9NRZ5 [extracellular] + pmet_HMR_0591 [cytosol] → CoA [cytosol] + phosphatidate-LD-PS pool [cytosol] | several | - | AGPAT4 | -
(No3) | 1.4172e-07 prot_Q6ZWT7 [extracellular] + pmet_HMR_0591 [cytosol] → CoA [cytosol] + phosphatidate-LD-PS pool [cytosol] | several | - | MBOAT2 | -
(No4) | 1.4172e-07 prot_Q9NUQ2 [extracellular] + pmet_HMR_0591 [cytosol] → CoA [cytosol] + phosphatidate-LD-PS pool [cytosol] | several | - | AGPAT5 | -
(No5) | 1.4172e-07 prot_Q9NRZ7 [extracellular] + pmet_HMR_0591 [cytosol] → CoA [cytosol] + phosphatidate-LD-PS pool [cytosol] | several | - | AGPAT3 | -
(No6) | 1.4172e-07 prot_O15120 [extracellular] + pmet_HMR_0591 [cytosol] → CoA [cytosol] + phosphatidate-LD-PS pool [cytosol] | several | - | AGPAT2 | -
(No7) | 1.4172e-07 prot_Q6ZNC8 [extracellular] + pmet_HMR_0591 [cytosol] → CoA [cytosol] + phosphatidate-LD-PS pool [cytosol] | several | - | MBOAT1 | -
(No8) | 1.4172e-07 prot_Q6UWP7 [extracellular] + pmet_HMR_0591 [cytosol] → CoA [cytosol] + phosphatidate-LD-PS pool [cytosol] | several | - | LCLAT1 | -
(No9) | 1.4172e-07 prot_Q99943 [extracellular] + pmet_HMR_0591 [cytosol] → CoA [cytosol] + phosphatidate-LD-PS pool [cytosol] | several | - | AGPAT1 | -
(arm) | 1-acylglycerol-3P pool + acyl-CoA pool → pmet_HMR_0592 | cytosol | - | ABHD5 or AGPAT4 or MBOAT2 or AGPAT5 or AGPAT3 or AGPAT2 or MBOAT1 or LCLAT1 or AGPAT1 | -
(No1) | 1.4172e-07 prot_Q8WTS1 [extracellular] + pmet_HMR_0592 [cytosol] → CoA [cytosol] + phosphatidate-LD-PI pool [cytosol] | several | - | ABHD5 | -
(arm) | H2O + phosphatidate-LD-PI pool → pmet_HMR_0600 | cytosol | - | PLPP1 or LPIN2 or PLPPR2 or LPIN3 or LPIN1 or PLPP5 or PLPP4 | -
(No1) | 7.8468e-07 prot_O14494 [extracellular] + pmet_HMR_0600 [cytosol] → 1,2-diacylglycerol-LD-PI pool [cytosol] + Pi [cytosol] | several | - | PLPP1 | -
(No2) | 7.8468e-07 prot_Q92539 [extracellular] + pmet_HMR_0600 [cytosol] → 1,2-diacylglycerol-LD-PI pool [cytosol] + Pi [cytosol] | several | - | LPIN2 | -
(No3) | 7.8468e-07 prot_Q96GM1 [extracellular] + pmet_HMR_0600 [cytosol] → 1,2-diacylglycerol-LD-PI pool [cytosol] + Pi [cytosol] | several | - | PLPPR2 | -
(No4) | 7.8468e-07 prot_Q9BQK8 [extracellular] + pmet_HMR_0600 [cytosol] → 1,2-diacylglycerol-LD-PI pool [cytosol] + Pi [cytosol] | several | - | LPIN3 | -
(No5) | 7.8468e-07 prot_Q14693 [extracellular] + pmet_HMR_0600 [cytosol] → 1,2-diacylglycerol-LD-PI pool [cytosol] + Pi [cytosol] | several | - | LPIN1 | -
(No6) | 7.8468e-07 prot_Q8NEB5 [extracellular] + pmet_HMR_0600 [cytosol] → 1,2-diacylglycerol-LD-PI pool [cytosol] + Pi [cytosol] | several | - | PLPP5 | -
(No7) | 7.8468e-07 prot_Q5VZY2 [extracellular] + pmet_HMR_0600 [cytosol] → 1,2-diacylglycerol-LD-PI pool [cytosol] + Pi [cytosol] | several | - | PLPP4 | -
Phosphatidate Cytidylyltransferase (arm) | CTP + H+ + phosphatidate-LD-PI pool → pmet_CDS | cytosol | - | CDS2 or CDS1 | -
Phosphatidate Cytidylyltransferase (No1) | 3.1141e-05 prot_O95674 [extracellular] + pmet_CDS [cytosol] → CDP-diacylglycerol-LD-PI pool [cytosol] + PPi [cytosol] | several | - | CDS2 | -
(arm) | CDP-diacylglycerol-LD-PI pool + PPi → pmet_HMR_0607 | cytosol | - | CDS2 or CDS1 | -
(No1) | 3.4722e-05 prot_O95674 [extracellular] + pmet_HMR_0607 [cytosol] → CTP [cytosol] + H+ [cytosol] + phosphatidate-LD-PI pool [cytosol] | several | - | CDS2 | -
(reversible) (arm) | CTP + H+ + phosphatidate-LD-PI pool → pmet_HMR_0607_REV | cytosol | - | CDS2 or CDS1 | -
(reversible) (No1) | 3.1141e-05 prot_O95674 [extracellular] + pmet_HMR_0607_REV [cytosol] → CDP-diacylglycerol-LD-PI pool [cytosol] + PPi [cytosol] | several | - | CDS2 | -
(No1) | CDP-diacylglycerol-LD-PI pool [cytosol] + inositol [cytosol] + 2.0425e-05 prot_O14735 [extracellular] → CMP [cytosol] + H+ [cytosol] + PI pool [cytosol] | several | - | CDIPT | -
(reversible) (No2) | 3.1141e-05 prot_Q92903 [extracellular] + pmet_HMR_0607_REV [cytosol] → CDP-diacylglycerol-LD-PI pool [cytosol] + PPi [cytosol] | several | - | CDS1 | -
(No2) | 3.4722e-05 prot_Q92903 [extracellular] + pmet_HMR_0607 [cytosol] → CTP [cytosol] + H+ [cytosol] + phosphatidate-LD-PI pool [cytosol] | several | - | CDS1 | -
Phosphatidate Cytidylyltransferase (No2) | 3.1141e-05 prot_Q92903 [extracellular] + pmet_CDS [cytosol] → CDP-diacylglycerol-LD-PI pool [cytosol] + PPi [cytosol] | several | - | CDS1 | -
(No2) | 1.4172e-07 prot_Q9NRZ5 [extracellular] + pmet_HMR_0592 [cytosol] → CoA [cytosol] + phosphatidate-LD-PI pool [cytosol] | several | - | AGPAT4 | -
(No3) | 1.4172e-07 prot_Q6ZWT7 [extracellular] + pmet_HMR_0592 [cytosol] → CoA [cytosol] + phosphatidate-LD-PI pool [cytosol] | several | - | MBOAT2 | -
(No4) | 1.4172e-07 prot_Q9NUQ2 [extracellular] + pmet_HMR_0592 [cytosol] → CoA [cytosol] + phosphatidate-LD-PI pool [cytosol] | several | - | AGPAT5 | -
(No5) | 1.4172e-07 prot_Q9NRZ7 [extracellular] + pmet_HMR_0592 [cytosol] → CoA [cytosol] + phosphatidate-LD-PI pool [cytosol] | several | - | AGPAT3 | -
(No6) | 1.4172e-07 prot_O15120 [extracellular] + pmet_HMR_0592 [cytosol] → CoA [cytosol] + phosphatidate-LD-PI pool [cytosol] | several | - | AGPAT2 | -
(No7) | 1.4172e-07 prot_Q6ZNC8 [extracellular] + pmet_HMR_0592 [cytosol] → CoA [cytosol] + phosphatidate-LD-PI pool [cytosol] | several | - | MBOAT1 | -
(No8) | 1.4172e-07 prot_Q6UWP7 [extracellular] + pmet_HMR_0592 [cytosol] → CoA [cytosol] + phosphatidate-LD-PI pool [cytosol] | several | - | LCLAT1 | -
(No9) | 1.4172e-07 prot_Q99943 [extracellular] + pmet_HMR_0592 [cytosol] → CoA [cytosol] + phosphatidate-LD-PI pool [cytosol] | several | - | AGPAT1 | -
(arm) | 1-acylglycerol-3P pool + acyl-CoA pool → pmet_HMR_0593 | cytosol | - | ABHD5 or AGPAT4 or MBOAT2 or AGPAT5 or AGPAT3 or AGPAT2 or MBOAT1 or LCLAT1 or AGPAT1 | -
(No1) | 1.4172e-07 prot_Q8WTS1 [extracellular] + pmet_HMR_0593 [cytosol] → CoA [cytosol] + phosphatidate-LD-SM pool [cytosol] | several | - | ABHD5 | -
(arm) | H2O + phosphatidate-LD-SM pool → pmet_HMR_0601 | cytosol | - | PLPP1 or LPIN2 or PLPPR2 or LPIN3 or LPIN1 or PLPP5 or PLPP4 | -
(No1) | 7.8468e-07 prot_O14494 [extracellular] + pmet_HMR_0601 [cytosol] → 1,2-diacylglycerol-LD-SM pool [cytosol] + Pi [cytosol] | several | - | PLPP1 | -
(No2) | 7.8468e-07 prot_Q92539 [extracellular] + pmet_HMR_0601 [cytosol] → 1,2-diacylglycerol-LD-SM pool [cytosol] + Pi [cytosol] | several | - | LPIN2 | -
(No3) | 7.8468e-07 prot_Q96GM1 [extracellular] + pmet_HMR_0601 [cytosol] → 1,2-diacylglycerol-LD-SM pool [cytosol] + Pi [cytosol] | several | - | PLPPR2 | -
(No4) | 7.8468e-07 prot_Q9BQK8 [extracellular] + pmet_HMR_0601 [cytosol] → 1,2-diacylglycerol-LD-SM pool [cytosol] + Pi [cytosol] | several | - | LPIN3 | -
(No5) | 7.8468e-07 prot_Q14693 [extracellular] + pmet_HMR_0601 [cytosol] → 1,2-diacylglycerol-LD-SM pool [cytosol] + Pi [cytosol] | several | - | LPIN1 | -
(No6) | 7.8468e-07 prot_Q8NEB5 [extracellular] + pmet_HMR_0601 [cytosol] → 1,2-diacylglycerol-LD-SM pool [cytosol] + Pi [cytosol] | several | - | PLPP5 | -
(No7) | 7.8468e-07 prot_Q5VZY2 [extracellular] + pmet_HMR_0601 [cytosol] → 1,2-diacylglycerol-LD-SM pool [cytosol] + Pi [cytosol] | several | - | PLPP4 | -
(No2) | 1.4172e-07 prot_Q9NRZ5 [extracellular] + pmet_HMR_0593 [cytosol] → CoA [cytosol] + phosphatidate-LD-SM pool [cytosol] | several | - | AGPAT4 | -
(No3) | 1.4172e-07 prot_Q6ZWT7 [extracellular] + pmet_HMR_0593 [cytosol] → CoA [cytosol] + phosphatidate-LD-SM pool [cytosol] | several | - | MBOAT2 | -
(No4) | 1.4172e-07 prot_Q9NUQ2 [extracellular] + pmet_HMR_0593 [cytosol] → CoA [cytosol] + phosphatidate-LD-SM pool [cytosol] | several | - | AGPAT5 | -
(No5) | 1.4172e-07 prot_Q9NRZ7 [extracellular] + pmet_HMR_0593 [cytosol] → CoA [cytosol] + phosphatidate-LD-SM pool [cytosol] | several | - | AGPAT3 | -
(No6) | 1.4172e-07 prot_O15120 [extracellular] + pmet_HMR_0593 [cytosol] → CoA [cytosol] + phosphatidate-LD-SM pool [cytosol] | several | - | AGPAT2 | -
(No7) | 1.4172e-07 prot_Q6ZNC8 [extracellular] + pmet_HMR_0593 [cytosol] → CoA [cytosol] + phosphatidate-LD-SM pool [cytosol] | several | - | MBOAT1 | -
(No8) | 1.4172e-07 prot_Q6UWP7 [extracellular] + pmet_HMR_0593 [cytosol] → CoA [cytosol] + phosphatidate-LD-SM pool [cytosol] | several | - | LCLAT1 | -
(No9) | 1.4172e-07 prot_Q99943 [extracellular] + pmet_HMR_0593 [cytosol] → CoA [cytosol] + phosphatidate-LD-SM pool [cytosol] | several | - | AGPAT1 | -
(No1) | NADP+ [cytosol] + 1-acylglycerol-3P pool [cytosol] + 2.0839e-07 prot_P14550 [extracellular] → acylglycerone-phosphate [cytosol] + H+ [cytosol] + NADPH [cytosol] | several | - | AKR1A1 | -
(reversible) (No1) | acylglycerone-phosphate [cytosol] + H+ [cytosol] + NADPH [cytosol] + 4.2735e-05 prot_P14550 [extracellular] → NADP+ [cytosol] + 1-acylglycerol-3P pool [cytosol] | several | - | AKR1A1 | -
(arm) | 2-acetyl-1-alkyl-sn-glycero-3-phosphocholine + H2O → pmet_HMR_7611 | cytosol | - | PAFAH1B1 or PAFAH1B3 or PAFAH2 or PAFAH1B2 | -
(No1) | pmet_HMR_7611 [cytosol] + 7.5075e-06 prot_P43034 [extracellular] → 1-organyl-2-lyso-sn-glycero-3-phosphocholine [cytosol] + acetate [cytosol] + H+ [cytosol] | several | - | PAFAH1B1 | -
(arm) | 1-organyl-2-lyso-sn-glycero-3-phosphocholine + acetyl-CoA → pmet_HMR_7613 | cytosol | - | LPCAT2 or LPCAT1 | -
(No1) | 0.00038389 prot_Q7L5N7 [extracellular] + pmet_HMR_7613 [cytosol] → 2-acetyl-1-alkyl-sn-glycero-3-phosphocholine [cytosol] + CoA [cytosol] | several | - | LPCAT2 | -
(arm) | 2-acetyl-1-alkyl-sn-glycero-3-phosphocholine + H2O → pmet_HMR_8518 | cytosol | - | PAFAH1B1 or PAFAH1B3 or PAFAH2 or PAFAH1B2 | -
(No1) | 7.5075e-06 prot_P43034 [extracellular] + pmet_HMR_8518 [cytosol] → 1-alkyl-2-lysoglycerol-3-phosphocholine [cytosol] + acetate [cytosol] + H+ [cytosol] | several | - | PAFAH1B1 | -
(arm) | 1-alkyl-2-lysoglycerol-3-phosphocholine + acetyl-CoA → pmet_HMR_8521 | cytosol | - | LPCAT2 or LPCAT1 or LPCAT4 | -
(No1) | 0.00038389 prot_Q7L5N7 [extracellular] + pmet_HMR_8521 [cytosol] → 2-acetyl-1-alkyl-sn-glycero-3-phosphocholine [cytosol] + CoA [cytosol] | several | - | LPCAT2 | -
(No2) | 0.00038389 prot_Q8NF37 [extracellular] + pmet_HMR_8521 [cytosol] → 2-acetyl-1-alkyl-sn-glycero-3-phosphocholine [cytosol] + CoA [cytosol] | several | - | LPCAT1 | -
(No3) | 0.00038389 prot_Q643R3 [extracellular] + pmet_HMR_8521 [cytosol] → 2-acetyl-1-alkyl-sn-glycero-3-phosphocholine [cytosol] + CoA [cytosol] | several | - | LPCAT4 | -
(No2) | 7.5075e-06 prot_Q15102 [extracellular] + pmet_HMR_8518 [cytosol] → 1-alkyl-2-lysoglycerol-3-phosphocholine [cytosol] + acetate [cytosol] + H+ [cytosol] | several | - | PAFAH1B3 | -
(No3) | 7.5075e-06 prot_Q99487 [extracellular] + pmet_HMR_8518 [cytosol] → 1-alkyl-2-lysoglycerol-3-phosphocholine [cytosol] + acetate [cytosol] + H+ [cytosol] | several | - | PAFAH2 | -
(No4) | 7.5075e-06 prot_P68402 [extracellular] + pmet_HMR_8518 [cytosol] → 1-alkyl-2-lysoglycerol-3-phosphocholine [cytosol] + acetate [cytosol] + H+ [cytosol] | several | - | PAFAH1B2 | -
(No2) | 0.00038389 prot_Q8NF37 [extracellular] + pmet_HMR_7613 [cytosol] → 2-acetyl-1-alkyl-sn-glycero-3-phosphocholine [cytosol] + CoA [cytosol] | several | - | LPCAT1 | -
(No2) | pmet_HMR_7611 [cytosol] + 7.5075e-06 prot_Q15102 [extracellular] → 1-organyl-2-lyso-sn-glycero-3-phosphocholine [cytosol] + acetate [cytosol] + H+ [cytosol] | several | - | PAFAH1B3 | -
(No3) | pmet_HMR_7611 [cytosol] + 7.5075e-06 prot_Q99487 [extracellular] → 1-organyl-2-lyso-sn-glycero-3-phosphocholine [cytosol] + acetate [cytosol] + H+ [cytosol] | several | - | PAFAH2 | -
(No4) | pmet_HMR_7611 [cytosol] + 7.5075e-06 prot_P68402 [extracellular] → 1-organyl-2-lyso-sn-glycero-3-phosphocholine [cytosol] + acetate [cytosol] + H+ [cytosol] | several | - | PAFAH1B2 | -
Diacylglycerol Phosphate Kinase (Homo Sapiens) (arm) | 1,2-diacylglycerol-LD-TAG pool + ATP → pmet_DAGKn | nucleus | - | DGKZ or DGKI | -
Diacylglycerol Phosphate Kinase (Homo Sapiens) (No1) | 1.2077e-05 prot_Q13574 [extracellular] + pmet_DAGKn [nucleus] → ADP [nucleus] + H+ [nucleus] + phosphatidate-LD-TAG pool [nucleus] | several | - | DGKZ | -
Diacylglycerol Phosphate Kinase (Homo Sapiens) (reversible) (arm) | ADP + H+ + phosphatidate-LD-TAG pool → pmet_DAGKn_hs_REV | nucleus | - | DGKZ or DGKI | -
Diacylglycerol Phosphate Kinase (Homo Sapiens) (reversible) (No1) | 1.2077e-05 prot_Q13574 [extracellular] + pmet_DAGKn_hs_REV [nucleus] → 1,2-diacylglycerol-LD-TAG pool [nucleus] + ATP [nucleus] | several | - | DGKZ | -
Diacylglycerol Phosphate Kinase (Homo Sapiens) (reversible) (No2) | 1.2077e-05 prot_O75912 [extracellular] + pmet_DAGKn_hs_REV [nucleus] → 1,2-diacylglycerol-LD-TAG pool [nucleus] + ATP [nucleus] | several | - | DGKI | -
Diacylglycerol Phosphate Kinase (Homo Sapiens) (No2) | 1.2077e-05 prot_O75912 [extracellular] + pmet_DAGKn [nucleus] → ADP [nucleus] + H+ [nucleus] + phosphatidate-LD-TAG pool [nucleus] | several | - | DGKI | -

Subsystem: Glycerophospholipid metabolism